SRR9219862.asm1 (Gibbons-Lab/2021_microbiome_course_data): Respiratory chain
Organism: an organism or community that the file does not name
3 reactions and 11 genes.
The model file names no subsystems; reactions are grouped by the subsystem or pathway that their identifiers have in BiGG, VMH, KEGG or MetaCyc, so a group may be only a fragment of its pathway.

- Hydrogen [extracellular space] + 2 H+ [cytosol] + Menaquinone 6 [cytosol] → 2 H+ [extracellular space] + Menaquinol 6 [cytosol]. HYDA1, encoded by k141_588_40 and k141_588_41 and k141_588_43.
- H+ + Menaquinone 6 + Nicotinamide adenine dinucleotide phosphate - reduced → Menaquinol 6 + Nicotinamide adenine dinucleotide phosphate in the cytosol. NADPHQR, encoded by k141_901_57.
- 3 H+ [cytosol] + Menaquinone 6 [cytosol] + Nicotinamide adenine dinucleotide phosphate - reduced [cytosol] → 2 H+ [extracellular space] + Menaquinol 6 [cytosol] + Nicotinamide adenine dinucleotide phosphate [cytosol]. NDH 1, encoded by k141_1080_40 and k141_1080_41 and k141_1080_42 and k141_1080_46 and k141_1080_50 and k141_1080_51 and k141_1080_52.